AGORA2 Helicobacter pylori GAM263BFi: Arginine and proline metabolism
Organism: Helicobacter pylori GAM263BFi
25 reactions and 31 genes.
Reactions are grouped by the subsystem they have in other AGORA2 strains.

1. 1-Pyrroline-4-hydroxy-2-carboxylate aminohydrolase (decyclizing), EC 3.5.4.22
   1-Pyrroline-4-hydroxy-2-carboxylate + Water + proton ⇌ 2,5-Dioxopentanoate + Ammonium  (cytoplasm)
   Genes: HMPREF1419_RS07390

2. 5-deoxyadenosine nuclosidase
   5-Deoxyadenosine + Water → 5-deoxyribose + Adenine  (cytoplasm)

3. N-acetylornithine carbamoyltransferase, EC 2.1.3.9
   N(2)-acetyl-L-ornithine + Carbamoyl phosphate → N-Acetyl-L-citrulline + hydrogenphosphate  (cytoplasm)
   Genes: WP_001955439.1 or HMPREF1419_RS02905

4. Adenosylmethionine Decarboxylase, EC 4.1.1.50
   S-Adenosyl-L-methionine + proton → S-Adenosylmethioninamine + Carbon dioxide  (cytoplasm)

5. amidase, EC 3.5.1.4
   4-Guanidinobutanamide + Water → 4-Guanidinobutanoate + Ammonium  (cytoplasm)
   Genes: HMPREF1419_RS06490

6. L-Arginine:glycine amidinotransferase
   4-Aminobutanoate + L-arginine ⇌ 4-Guanidinobutanoate + Ornithine  (cytoplasm)
   Genes: HMPREF1419_RS07335 or WP_001956028.1

7. ornithine transaminase, EC 2.6.1.13
   2-Oxoglutarate + Ornithine → L-Glutamate 5-semialdehyde + L-glutamate  (cytoplasm)

8. amidase, EC 3.5.1.4
   Water + 2-Phenylacetamide → Ammonium + phenylacetate  (cytoplasm)
   Genes: HMPREF1419_RS06490

9. amidase, EC 3.5.1.4
   Acetamide + Water → Acetate + Ammonium  (cytoplasm)
   Genes: HMPREF1419_RS06490

10. amidase, EC 3.5.1.4
   Acrylamide + Water → acrylate + Ammonium  (cytoplasm)
   Genes: HMPREF1419_RS06490

11. arginine decarboxylase, EC 4.1.1.19
   L-arginine + proton → agmatinium(2+) + Carbon dioxide  (cytoplasm)
   Genes: HMPREF1419_RS04310 or WP_001158584.1

12. Agmantine deiminase, EC 3.5.3.12
   agmatinium(2+) + Water → N-Carbamoylputrescine + Ammonium  (cytoplasm)
   Genes: HMPREF1419_RS09815

13. Creatinine iminohydrolase
   creatinine + Water + proton ⇌ N-Methylhydantoin + Ammonium  (cytoplasm)
   Genes: HMPREF1419_RS04695 or WP_000825020.1 or HMPREF1419_RS04685

14. L-Erythro-4-Hydroxyglutamate:2-Oxoglutarate Aminotransferase, EC 2.6.1.1
   2-Oxoglutarate + erythro-4-hydroxy-L-glutamate(1-) → 4-hydroxy-2-oxoglutarate(2-) + L-glutamate  (cytoplasm)
   Genes: HMPREF1419_RS07510 or WP_001147088.1

15. 2-dehydro-3-deoxy-phosphogluconate aldolase, EC 4.1.2.14
   4-hydroxy-2-oxoglutarate(2-) ⇌ glyoxylate + Pyruvate  (cytoplasm)
   Genes: (HMPREF1419_RS05460 and HMPREF1419_RS05460) or HMPREF1419_RS05460

16. gamma-glutamyl-gamma aminobutyric acid dehydrogenase, EC 1.2.1.-
   gamma-glutamyl-gamma-butyraldehyde + Water + Nicotinamide adenine dinucleotide phosphate ⇌ gamma-glutamyl-gamma aminobutyric acid + 2 proton + Nicotinamide adenine dinucleotide phosphate - reduced  (cytoplasm)
   Genes: HMPREF1419_RS04490 or WP_001955675.1

17. Gamma-glutamyl-gamma aminobutyric acid dehydrogenase, NAD, EC 1.2.1.-
   gamma-glutamyl-gamma-butyraldehyde + Water + Nicotinamide adenine dinucleotide ⇌ gamma-glutamyl-gamma aminobutyric acid + 2 proton + Nicotinamide adenine dinucleotide - reduced  (cytoplasm)
   Genes: HMPREF1419_RS04490 or WP_001955675.1

18. methylthioadenosine nucleosidase, EC 3.2.2.16
   5-Methylthioadenosine + Water → 5-Methylthio-D-ribose + Adenine  (cytoplasm)

19. L-ProlineNADP+ 5-oxidoreductase, EC 1.5.1.2
   Nicotinamide adenine dinucleotide phosphate + L-proline ⇌ 1-Pyrroline-5-carboxylate + 2 proton + Nicotinamide adenine dinucleotide phosphate - reduced  (cytoplasm)
   Genes: WP_001955513.1 or HMPREF1419_RS03410

20. L-ProlineNAD+ 5-Oxidoreductase, EC 1.5.1.2, 1.5.99.8
   Nicotinamide adenine dinucleotide + L-proline → 1-Pyrroline-5-carboxylate + 2 proton + Nicotinamide adenine dinucleotide - reduced  (cytoplasm)
   Genes: WP_001955513.1 or HMPREF1419_RS03410

21. Proline Dehydrogenase, EC 1.5.-.-, 1.5.99.8
   Flavin adenine dinucleotide oxidized + L-proline → 1-Pyrroline-5-carboxylate + Flavin adenine dinucleotide reduced + proton  (cytoplasm)
   Genes: HMPREF1419_RS09785

22. Proline dehydrogenase (trans-4-Hydroxy-L-proline), EC 1.5.99.8
   trans-4-hydroxy-L-proline + Flavin adenine dinucleotide oxidized ⇌ L-1-Pyrroline-3-hydroxy-5-carboxylate + Flavin adenine dinucleotide reduced + proton  (cytoplasm)
   Genes: HMPREF1419_RS09785

23. Spermidine:putrescine 4-aminobutyltransferase
   Putrescine + Spermidine ⇌ trimethylenediaminium + Homospermidine  (cytoplasm)
   Genes: WP_025448730.1

24. Putrescine:putrescine 4-aminobutyltransferase (ammonia-forming)
   2 Putrescine ⇌ Homospermidine + Ammonium  (cytoplasm)
   Genes: WP_025448730.1

25. urease, EC 3.5.1.5
   Water + 2 proton + Urea → Carbon dioxide + 2 Ammonium  (cytoplasm)
   Genes: (HMPREF1419_RS09690 and HMPREF1419_RS09690 and HMPREF1419_RS09695) or ((WP_033724552.1 or HMPREF1419_RS09710) and HMPREF1419_RS09720 and (HMPREF1419_RS09715 or WP_000238762.1) and (HMPREF1419_RS09705 or WP_001956370.1)) or HMPREF1419_RS09115

Genes: HMPREF1419_RS07390, WP_001955439.1, HMPREF1419_RS02905, HMPREF1419_RS09815, HMPREF1419_RS06490, HMPREF1419_RS07335, WP_001956028.1, HMPREF1419_RS04310, WP_001158584.1, HMPREF1419_RS04695, WP_000825020.1, HMPREF1419_RS04685, HMPREF1419_RS05460, HMPREF1419_RS07510, WP_001147088.1, HMPREF1419_RS04490, WP_001955675.1, WP_001955513.1, HMPREF1419_RS03410, HMPREF1419_RS09785, WP_025448730.1, HMPREF1419_RS09690, HMPREF1419_RS09695, WP_033724552.1, HMPREF1419_RS09710, HMPREF1419_RS09720, HMPREF1419_RS09715, WP_000238762.1, HMPREF1419_RS09705, WP_001956370.1, HMPREF1419_RS09115